thiamine biosynthesis II in an organism or community that the file does not name
Subsystem of ViNE (diCenzo-GC/ViNE_Reconstruction), a genome-scale metabolic model of an organism or community that the file does not name. It holds 38 reactions and 46 genes.

reaction | equation | compartment | EC | gene rule | PMID
thiamine diphosphokinase | Leave_ATP[C] + Leave_THIAMINE[C] => Leave_PROTON[C] + Leave_THIAMINE-PYROPHOSPHATE[C] + Leave_AMP[C] | C | - | Leave_MtrunA17Chr7g0269231 | -
phosphomethylpyrimidine synthase | Leave_S-ADENOSYLMETHIONINE[H] + Leave_5-PHOSPHORIBOSYL-5-AMINOIMIDAZOLE[H] => 3 Leave_PROTON[H] + Leave_FORMATE[H] + Leave_CARBON-MONOXIDE[H] + Leave_MET[H] + Leave_CH33ADO[H] + Leave_AMINO-HYDROXYMETHYL-METHYL-PYR-P[H] | H | - | Leave_MtrunA17Chr3g0104221 or Leave_MtrunA17Chr3g0104251 or Leave_MtrunA17Chr3g0104281 | -
thiamine-phosphate diphosphorylase | Leave_PROTON[H] + Leave_AMINO-HYDROXYMETHYL-METHYLPYRIMIDINE-PP[H] + Leave_THZ-P[H] => Leave_PPI[H] + Leave_THIAMINE-P[H] | H | - | Leave_MtrunA17Chr2g0277511 | -
acid phosphatase | Leave_WATER[H] + Leave_THIAMINE-P[H] => Leave_Pi[H] + Leave_THIAMINE[H] | H | - | Leave_MtrunA17Chr6g0452711 or Leave_MtrunA17Chr7g0265641 or Leave_MtrunA17Chr8g0340811 or Leave_MtrunA17Chr8g0340021 | -
phosphomethylpyrimidine kinase | Leave_ATP[H] + Leave_AMINO-HYDROXYMETHYL-METHYL-PYR-P[H] => Leave_ADP[H] + Leave_AMINO-HYDROXYMETHYL-METHYLPYRIMIDINE-PP[H] | H | - | Leave_MtrunA17Chr1g0146431 | -
RXNQT-4300 | Leave_NADH[H] + Leave_CYS[H] + Leave_GLY[H] => Leave_PROTON[H] + 3 Leave_WATER[H] + Leave_L-ALPHA-ALANINE[H] + Leave_NIACINAMIDE[H] + Leave_CPDQT-400[H] | H | - | Leave_MtrunA17Chr4g0041841 or Leave_MtrunA17Chr1g0206061 | -
RXNQT-4301 | Leave_WATER[H] + Leave_CPDQT-400[H] => Leave_PROTON[H] + Leave_AMP[H] + Leave_CARBON-DIOXIDE[H] + Leave_THZ-P[H] | H | - | Leave_MtrunA17Chr4g0041841 or Leave_MtrunA17Chr1g0206061 | -
thiamine diphosphokinase | Root_ATP[C] + Root_THIAMINE[C] => Root_PROTON[C] + Root_THIAMINE-PYROPHOSPHATE[C] + Root_AMP[C] | C | - | Root_MtrunA17Chr7g0269231 | -
phosphomethylpyrimidine synthase | Root_5-PHOSPHORIBOSYL-5-AMINOIMIDAZOLE[H] + Root_S-ADENOSYLMETHIONINE[H] => 3 Root_PROTON[H] + Root_FORMATE[H] + Root_CARBON-MONOXIDE[H] + Root_MET[H] + Root_CH33ADO[H] + Root_AMINO-HYDROXYMETHYL-METHYL-PYR-P[H] | H | - | Root_MtrunA17Chr3g0104221 or Root_MtrunA17Chr3g0104251 or Root_MtrunA17Chr3g0104281 | -
thiamine-phosphate diphosphorylase | Root_PROTON[H] + Root_AMINO-HYDROXYMETHYL-METHYLPYRIMIDINE-PP[H] + Root_THZ-P[H] => Root_PPI[H] + Root_THIAMINE-P[H] | H | - | Root_MtrunA17Chr2g0277511 | -
acid phosphatase | Root_WATER[H] + Root_THIAMINE-P[H] => Root_Pi[H] + Root_THIAMINE[H] | H | - | Root_MtrunA17Chr6g0452711 or Root_MtrunA17Chr7g0265641 or Root_MtrunA17Chr8g0340811 or Root_MtrunA17Chr8g0340021 | -
phosphomethylpyrimidine kinase | Root_ATP[H] + Root_AMINO-HYDROXYMETHYL-METHYL-PYR-P[H] => Root_ADP[H] + Root_AMINO-HYDROXYMETHYL-METHYLPYRIMIDINE-PP[H] | H | - | Root_MtrunA17Chr1g0146431 | -
RXNQT-4300 | Root_NADH[H] + Root_CYS[H] + Root_GLY[H] => Root_PROTON[H] + 3 Root_WATER[H] + Root_L-ALPHA-ALANINE[H] + Root_NIACINAMIDE[H] + Root_CPDQT-400[H] | H | - | Root_MtrunA17Chr4g0041841 or Root_MtrunA17Chr1g0206061 | -
RXNQT-4301 | Root_WATER[H] + Root_CPDQT-400[H] => Root_PROTON[H] + Root_AMP[H] + Root_CARBON-DIOXIDE[H] + Root_THZ-P[H] | H | - | Root_MtrunA17Chr4g0041841 or Root_MtrunA17Chr1g0206061 | -
phosphomethylpyrimidine synthase | NoduleIId_S-ADENOSYLMETHIONINE[H] + NoduleIId_5-PHOSPHORIBOSYL-5-AMINOIMIDAZOLE[H] => 3 NoduleIId_PROTON[H] + NoduleIId_FORMATE[H] + NoduleIId_MET[H] + NoduleIId_CARBON-MONOXIDE[H] + NoduleIId_CH33ADO[H] + NoduleIId_AMINO-HYDROXYMETHYL-METHYL-PYR-P[H] | H | - | NoduleIId_MtrunA17Chr3g0104221 | -
thiamine-phosphate diphosphorylase | NoduleIId_PROTON[H] + NoduleIId_AMINO-HYDROXYMETHYL-METHYLPYRIMIDINE-PP[H] + NoduleIId_THZ-P[H] => NoduleIId_PPI[H] + NoduleIId_THIAMINE-P[H] | H | - | NoduleIId_MtrunA17Chr2g0277511 | -
acid phosphatase | NoduleIId_WATER[H] + NoduleIId_THIAMINE-P[H] => NoduleIId_Pi[H] + NoduleIId_THIAMINE[H] | H | - | NoduleIId_MtrunA17Chr8g0340811 | -
phosphomethylpyrimidine kinase | NoduleIId_ATP[H] + NoduleIId_AMINO-HYDROXYMETHYL-METHYL-PYR-P[H] => NoduleIId_ADP[H] + NoduleIId_AMINO-HYDROXYMETHYL-METHYLPYRIMIDINE-PP[H] | H | - | NoduleIId_MtrunA17Chr1g0146431 | -
RXNQT-4300 | NoduleIId_NADH[H] + NoduleIId_CYS[H] + NoduleIId_GLY[H] => NoduleIId_PROTON[H] + 3 NoduleIId_WATER[H] + NoduleIId_L-ALPHA-ALANINE[H] + NoduleIId_NIACINAMIDE[H] + NoduleIId_CPDQT-400[H] | H | - | NoduleIId_MtrunA17Chr1g0206061 | -
RXNQT-4301 | NoduleIId_WATER[H] + NoduleIId_CPDQT-400[H] => NoduleIId_PROTON[H] + NoduleIId_AMP[H] + NoduleIId_CARBON-DIOXIDE[H] + NoduleIId_THZ-P[H] | H | - | NoduleIId_MtrunA17Chr1g0206061 | -
phosphomethylpyrimidine synthase | NoduleIIp_S-ADENOSYLMETHIONINE[H] + NoduleIIp_5-PHOSPHORIBOSYL-5-AMINOIMIDAZOLE[H] => 3 NoduleIIp_PROTON[H] + NoduleIIp_FORMATE[H] + NoduleIIp_MET[H] + NoduleIIp_CARBON-MONOXIDE[H] + NoduleIIp_CH33ADO[H] + NoduleIIp_AMINO-HYDROXYMETHYL-METHYL-PYR-P[H] | H | - | NoduleIIp_MtrunA17Chr3g0104221 | -
thiamine-phosphate diphosphorylase | NoduleIIp_PROTON[H] + NoduleIIp_AMINO-HYDROXYMETHYL-METHYLPYRIMIDINE-PP[H] + NoduleIIp_THZ-P[H] => NoduleIIp_PPI[H] + NoduleIIp_THIAMINE-P[H] | H | - | NoduleIIp_MtrunA17Chr2g0277511 | -
acid phosphatase | NoduleIIp_WATER[H] + NoduleIIp_THIAMINE-P[H] => NoduleIIp_Pi[H] + NoduleIIp_THIAMINE[H] | H | - | NoduleIIp_MtrunA17Chr8g0340811 | -
phosphomethylpyrimidine kinase | NoduleIIp_ATP[H] + NoduleIIp_AMINO-HYDROXYMETHYL-METHYL-PYR-P[H] => NoduleIIp_ADP[H] + NoduleIIp_AMINO-HYDROXYMETHYL-METHYLPYRIMIDINE-PP[H] | H | - | NoduleIIp_MtrunA17Chr1g0146431 | -
RXNQT-4300 | NoduleIIp_NADH[H] + NoduleIIp_CYS[H] + NoduleIIp_GLY[H] => NoduleIIp_PROTON[H] + 3 NoduleIIp_WATER[H] + NoduleIIp_L-ALPHA-ALANINE[H] + NoduleIIp_NIACINAMIDE[H] + NoduleIIp_CPDQT-400[H] | H | - | NoduleIIp_MtrunA17Chr4g0041841 or NoduleIIp_MtrunA17Chr1g0206061 | -
RXNQT-4301 | NoduleIIp_WATER[H] + NoduleIIp_CPDQT-400[H] => NoduleIIp_PROTON[H] + NoduleIIp_AMP[H] + NoduleIIp_CARBON-DIOXIDE[H] + NoduleIIp_THZ-P[H] | H | - | NoduleIIp_MtrunA17Chr4g0041841 or NoduleIIp_MtrunA17Chr1g0206061 | -
phosphomethylpyrimidine synthase | NoduleIZ_S-ADENOSYLMETHIONINE[H] + NoduleIZ_5-PHOSPHORIBOSYL-5-AMINOIMIDAZOLE[H] => 3 NoduleIZ_PROTON[H] + NoduleIZ_FORMATE[H] + NoduleIZ_MET[H] + NoduleIZ_CARBON-MONOXIDE[H] + NoduleIZ_CH33ADO[H] + NoduleIZ_AMINO-HYDROXYMETHYL-METHYL-PYR-P[H] | H | - | NoduleIZ_MtrunA17Chr3g0104221 | -
thiamine-phosphate diphosphorylase | NoduleIZ_PROTON[H] + NoduleIZ_AMINO-HYDROXYMETHYL-METHYLPYRIMIDINE-PP[H] + NoduleIZ_THZ-P[H] => NoduleIZ_PPI[H] + NoduleIZ_THIAMINE-P[H] | H | - | NoduleIZ_MtrunA17Chr2g0277511 | -
acid phosphatase | NoduleIZ_WATER[H] + NoduleIZ_THIAMINE-P[H] => NoduleIZ_Pi[H] + NoduleIZ_THIAMINE[H] | H | - | NoduleIZ_MtrunA17Chr8g0340811 | -
phosphomethylpyrimidine kinase | NoduleIZ_ATP[H] + NoduleIZ_AMINO-HYDROXYMETHYL-METHYL-PYR-P[H] => NoduleIZ_ADP[H] + NoduleIZ_AMINO-HYDROXYMETHYL-METHYLPYRIMIDINE-PP[H] | H | - | NoduleIZ_MtrunA17Chr1g0146431 | -
RXNQT-4300 | NoduleIZ_NADH[H] + NoduleIZ_CYS[H] + NoduleIZ_GLY[H] => NoduleIZ_PROTON[H] + 3 NoduleIZ_WATER[H] + NoduleIZ_L-ALPHA-ALANINE[H] + NoduleIZ_NIACINAMIDE[H] + NoduleIZ_CPDQT-400[H] | H | - | NoduleIZ_MtrunA17Chr4g0041841 or NoduleIZ_MtrunA17Chr1g0206061 | -
RXNQT-4301 | NoduleIZ_WATER[H] + NoduleIZ_CPDQT-400[H] => NoduleIZ_PROTON[H] + NoduleIZ_AMP[H] + NoduleIZ_CARBON-DIOXIDE[H] + NoduleIZ_THZ-P[H] | H | - | NoduleIZ_MtrunA17Chr4g0041841 or NoduleIZ_MtrunA17Chr1g0206061 | -
phosphomethylpyrimidine synthase | NoduleIII_S-ADENOSYLMETHIONINE[H] + NoduleIII_5-PHOSPHORIBOSYL-5-AMINOIMIDAZOLE[H] => 3 NoduleIII_PROTON[H] + NoduleIII_FORMATE[H] + NoduleIII_MET[H] + NoduleIII_CARBON-MONOXIDE[H] + NoduleIII_CH33ADO[H] + NoduleIII_AMINO-HYDROXYMETHYL-METHYL-PYR-P[H] | H | - | NoduleIII_MtrunA17Chr3g0104221 | -
thiamine-phosphate diphosphorylase | NoduleIII_PROTON[H] + NoduleIII_AMINO-HYDROXYMETHYL-METHYLPYRIMIDINE-PP[H] + NoduleIII_THZ-P[H] => NoduleIII_PPI[H] + NoduleIII_THIAMINE-P[H] | H | - | NoduleIII_MtrunA17Chr2g0277511 | -
acid phosphatase | NoduleIII_WATER[H] + NoduleIII_THIAMINE-P[H] => NoduleIII_Pi[H] + NoduleIII_THIAMINE[H] | H | - | NoduleIII_MtrunA17Chr8g0340811 | -
phosphomethylpyrimidine kinase | NoduleIII_ATP[H] + NoduleIII_AMINO-HYDROXYMETHYL-METHYL-PYR-P[H] => NoduleIII_ADP[H] + NoduleIII_AMINO-HYDROXYMETHYL-METHYLPYRIMIDINE-PP[H] | H | - | NoduleIII_MtrunA17Chr1g0146431 | -
RXNQT-4300 | NoduleIII_NADH[H] + NoduleIII_CYS[H] + NoduleIII_GLY[H] => NoduleIII_PROTON[H] + 3 NoduleIII_WATER[H] + NoduleIII_L-ALPHA-ALANINE[H] + NoduleIII_NIACINAMIDE[H] + NoduleIII_CPDQT-400[H] | H | - | NoduleIII_MtrunA17Chr4g0041841 | -
RXNQT-4301 | NoduleIII_WATER[H] + NoduleIII_CPDQT-400[H] => NoduleIII_PROTON[H] + NoduleIII_AMP[H] + NoduleIII_CARBON-DIOXIDE[H] + NoduleIII_THZ-P[H] | H | - | NoduleIII_MtrunA17Chr4g0041841 | -

Genes: Leave_MtrunA17Chr7g0269231, Leave_MtrunA17Chr3g0104221, Leave_MtrunA17Chr3g0104251, Leave_MtrunA17Chr3g0104281, Leave_MtrunA17Chr1g0146431, Leave_MtrunA17Chr6g0452711, Leave_MtrunA17Chr7g0265641, Leave_MtrunA17Chr8g0340811, Leave_MtrunA17Chr8g0340021, Leave_MtrunA17Chr4g0041841, Leave_MtrunA17Chr1g0206061, Leave_MtrunA17Chr2g0277511, Root_MtrunA17Chr7g0269231, Root_MtrunA17Chr3g0104221, Root_MtrunA17Chr3g0104251, Root_MtrunA17Chr3g0104281, Root_MtrunA17Chr1g0146431, Root_MtrunA17Chr6g0452711, Root_MtrunA17Chr7g0265641, Root_MtrunA17Chr8g0340811, Root_MtrunA17Chr8g0340021, Root_MtrunA17Chr4g0041841, Root_MtrunA17Chr1g0206061, Root_MtrunA17Chr2g0277511, NoduleIId_MtrunA17Chr3g0104221, NoduleIId_MtrunA17Chr1g0146431, NoduleIId_MtrunA17Chr8g0340811, NoduleIId_MtrunA17Chr1g0206061, NoduleIId_MtrunA17Chr2g0277511, NoduleIIp_MtrunA17Chr3g0104221, NoduleIIp_MtrunA17Chr1g0146431, NoduleIIp_MtrunA17Chr8g0340811, NoduleIIp_MtrunA17Chr4g0041841, NoduleIIp_MtrunA17Chr1g0206061, NoduleIIp_MtrunA17Chr2g0277511, NoduleIZ_MtrunA17Chr3g0104221, NoduleIZ_MtrunA17Chr1g0146431, NoduleIZ_MtrunA17Chr8g0340811, NoduleIZ_MtrunA17Chr4g0041841, NoduleIZ_MtrunA17Chr1g0206061, NoduleIZ_MtrunA17Chr2g0277511, NoduleIII_MtrunA17Chr3g0104221, NoduleIII_MtrunA17Chr1g0146431, NoduleIII_MtrunA17Chr8g0340811, NoduleIII_MtrunA17Chr4g0041841, NoduleIII_MtrunA17Chr2g0277511